Starch and sucrose metabolism in Porphyromonas gingivalis
Subsystem of Porphyromonas_gingivalis_strain_A7436_SEED_model (emmamglass/reconstructor), a genome-scale metabolic model of Porphyromonas gingivalis. It holds 9 reactions and 5 genes.
The model file names no subsystems; reactions are grouped by the subsystem or pathway that their identifiers have in BiGG, VMH, KEGG or MetaCyc, so a group may be only a fragment of its pathway.

- H2O + D-Glucoside <=> D-Glucose + ROH in the cytosol_0. D-Glucoside glucohydrolase (EC 3.2.1.21), encoded by fig|837.83.peg.31.
- Maltose + Maltotetraose <=> D-Glucose + Maltopentaose in the cytosol_0. Amylomaltase (maltotetraose) (EC 2.4.1.25, 2.4.1.8, 3.2.1.20), encoded by fig|837.83.peg.1289.
- Maltose + Maltopentaose <=> D-Glucose + Maltohexaose in the cytosol_0. Amylomaltase (maltopentaose) (EC 2.4.1.25, 2.4.1.8, 3.2.1.20), encoded by fig|837.83.peg.1289.
- Maltose + Amylotriose <=> D-Glucose + Maltotetraose in the cytosol_0. Amylomaltase (maltotriose) (EC 2.4.1.25, 2.4.1.8, 3.2.1.20), encoded by fig|837.83.peg.1289.
- H2O + CELB => 2 beta-D-Glucose in the cytosol_0. cellobiose glucohydrolase (EC 3.2.1.21), encoded by fig|837.83.peg.31.
- UDPglucuronate <=> UDPgalacturonate in the cytosol_0. UDPglucuronate 4-epimerase (EC 5.1.3.6), encoded by fig|837.83.peg.406.
- beta-D-Glucose 1-phosphate <=> beta-D-Glucose 6-phosphate in the cytosol_0. beta-D-Glucose 1-phosphate 1,6-phosphomutase (EC 5.4.2.6), encoded by fig|837.83.peg.1707 or fig|837.83.peg.1707.
- H2O + CELB => 2 D-Glucose in the cytosol_0. cellobiose glucohydrolase (EC 3.2.1.21, 3.2.1.74), encoded by fig|837.83.peg.31.
- GTP + Glucose-1-phosphate <=> PPi + GDP-glucose in the cytosol_0. GTP:alpha-D-glucose-1-phosphate guanylyltransferase (EC 2.7.7.34), encoded by fig|837.83.peg.1845.